Streptomycin biosynthesis in Pararhodospirillum photometricum DSM 122
Subsystem of KBase model GCF_000284415.1, a genome-scale metabolic model of Pararhodospirillum photometricum DSM 122. It holds 6 reactions and 10 genes.
The model file names no subsystems; reactions are grouped by the subsystem or pathway that their identifiers have in BiGG, VMH, KEGG or MetaCyc, so a group may be only a fragment of its pathway.

1. dTTP:alpha-D-glucose-1-phosphate thymidylyltransferase, EC 2.7.7.24
   Glucose-1-phosphate + TTP ⇌ PPi + dTDPglucose  (cytosol)
   Genes: RSPPHO_RS12630

2. dTDPglucose 4,6-hydro-lyase, EC 4.2.1.46
   dTDPglucose → H2O + dTDP-4-oxo-6-deoxy-D-glucose  (cytosol)
   Genes: RSPPHO_RS17265 and RSPPHO_RS13445 and RSPPHO_RS06345

3. dTDP-4-dehydro-6-deoxy-D-glucose 3,5-epimerase, EC 5.1.3.13
   dTDP-4-oxo-6-deoxy-D-glucose ⇌ dTDP-4-oxo-L-rhamnose  (cytosol)
   Genes: RSPPHO_RS06360 and RSPPHO_RS13155

4. dTDP-6-deoxy-L-mannose:NADP+ 4-oxidoreductase, EC 1.1.1.133
   NADP + dTDP-rhamnose ⇌ NADPH + H+ + dTDP-4-oxo-L-rhamnose  (cytosol)
   Genes: RSPPHO_RS17260

5. 1D-myo-Inositol 3-phosphate phosphohydrolase, EC 3.1.3.25
   H2O + Inositol 3-phosphate → Phosphate + L-Inositol  (cytosol)
   Genes: RSPPHO_RS06545 and RSPPHO_RS11375

6. ATP:D-glucose 6-phosphotransferase, EC 2.7.1.1, 2.7.1.2
   ATP + D-Glucose ⇌ ADP + H+ + D-glucose-6-phosphate  (cytosol)
   Genes: RSPPHO_RS14905